A KEGG organism pathway
Organism: Actinomadura parvosata subsp. kistnae (Prokaryotes > Bacteria > Actinomycetota > Nonomuraea)
Projected from a reference pathway through KEGG orthologs, so not all of it need apply to this organism.
Only part of this genome's gene assignments is listed here.

[Reaction sequence 1]
Step 1: Pyruvate => (S)-2-Acetolactate. (S)-2-Acetolactate + CO2 <=> 2 Pyruvate (R00226, EC 2.2.1.6). Catalysed by acetolactate synthase I/II/III large subunit: BKM31_07200, BKM31_17670, BKM31_34245, BKM31_53380; acetolactate synthase I/III small subunit: BKM31_53385.
Step 2: (S)-2-Acetolactate <=> 3-Hydroxy-3-methyl-2-oxobutanoic acid (R05071, EC 1.1.1.86). Catalysed by ketol-acid reductoisomerase: BKM31_53390.
Step 3: 3-Hydroxy-3-methyl-2-oxobutanoic acid => (R)-2,3-Dihydroxy-3-methylbutanoate. (R)-2,3-Dihydroxy-3-methylbutanoate + NADP+ <=> 3-Hydroxy-3-methyl-2-oxobutanoic acid + NADPH + H+ (R04440, EC 1.1.1.86). Catalysed by ketol-acid reductoisomerase: BKM31_53390.
  Alternative to steps 2-3: (S)-2-Acetolactate => (R)-2,3-Dihydroxy-3-methylbutanoate. (R)-2,3-Dihydroxy-3-methylbutanoate + NADP+ <=> (S)-2-Acetolactate + NADPH + H+ (R04439, EC 1.1.1.86). Catalysed by ketol-acid reductoisomerase: BKM31_53390.
Step 4: (R)-2,3-Dihydroxy-3-methylbutanoate => 3-Methyl-2-oxobutanoic acid. (R)-2,3-Dihydroxy-3-methylbutanoate <=> 3-Methyl-2-oxobutanoic acid + H2O (R04441, EC 4.2.1.9). Catalysed by dihydroxy-acid dehydratase: BKM31_12255, BKM31_55135, BKM31_57010.
Step 5: 3-Methyl-2-oxobutanoic acid <=> L-Valine. L-Valine + 2-Oxoglutarate <=> 3-Methyl-2-oxobutanoic acid + L-Glutamate (R01214, EC 2.6.1.42). Catalysed by branched-chain amino acid aminotransferase: BKM31_04320, BKM31_04620, BKM31_53525.
Step 6: New starting compound: 2-Oxobutanoate => (S)-2-Aceto-2-hydroxybutanoate. Pyruvate + 2-Oxobutanoate <=> (S)-2-Aceto-2-hydroxybutanoate + CO2 (R08648, EC 2.2.1.6). Catalysed by acetolactate synthase I/II/III large subunit: BKM31_07200, BKM31_17670, BKM31_34245, BKM31_53380; acetolactate synthase I/III small subunit: BKM31_53385.
Step 7: (S)-2-Aceto-2-hydroxybutanoate <=> (R)-3-Hydroxy-3-methyl-2-oxopentanoate (R05069, EC 1.1.1.86). Catalysed by ketol-acid reductoisomerase: BKM31_53390.
Step 8: (R)-3-Hydroxy-3-methyl-2-oxopentanoate => (R)-2,3-Dihydroxy-3-methylpentanoate. (R)-2,3-Dihydroxy-3-methylpentanoate + NADP+ <=> (R)-3-Hydroxy-3-methyl-2-oxopentanoate + NADPH + H+ (R05068, EC 1.1.1.86). Catalysed by ketol-acid reductoisomerase: BKM31_53390.
Step 9: (R)-2,3-Dihydroxy-3-methylpentanoate => (S)-3-Methyl-2-oxopentanoic acid. (R)-2,3-Dihydroxy-3-methylpentanoate <=> (S)-3-Methyl-2-oxopentanoic acid + H2O (R05070, EC 4.2.1.9). Catalysed by dihydroxy-acid dehydratase: BKM31_12255, BKM31_55135, BKM31_57010.
Step 10: (S)-3-Methyl-2-oxopentanoic acid <=> L-Isoleucine. L-Isoleucine + 2-Oxoglutarate <=> (S)-3-Methyl-2-oxopentanoic acid + L-Glutamate (R02199, EC 2.6.1.42). Catalysed by branched-chain amino acid aminotransferase: BKM31_04320, BKM31_04620, BKM31_53525.

[Reaction sequence 2]
Step 1: L-Aspartate => 4-Phospho-L-aspartate. ATP + L-Aspartate <=> ADP + 4-Phospho-L-aspartate (R00480, EC 2.7.2.4). Catalysed by aspartate kinase: BKM31_10910, BKM31_46405.
Step 2: 4-Phospho-L-aspartate => L-Aspartate 4-semialdehyde. L-Aspartate 4-semialdehyde + Orthophosphate + NADP+ <=> 4-Phospho-L-aspartate + NADPH + H+ (R02291, EC 1.2.1.11). Catalysed by aspartate-semialdehyde dehydrogenase: BKM31_46410.
Step 3: L-Aspartate 4-semialdehyde => (2S,4S)-4-Hydroxy-2,3,4,5-tetrahydrodipicolinate. L-Aspartate 4-semialdehyde + Pyruvate <=> (2S,4S)-4-Hydroxy-2,3,4,5-tetrahydrodipicolinate + H2O (R10147, EC 4.3.3.7). Catalysed by 4-hydroxy-tetrahydrodipicolinate synthase: BKM31_03630, BKM31_33985, BKM31_46585, BKM31_54265.
Step 4: (2S,4S)-4-Hydroxy-2,3,4,5-tetrahydrodipicolinate => 2,3,4,5-Tetrahydrodipicolinate. 2,3,4,5-Tetrahydrodipicolinate + NAD+ + H2O <=> (2S,4S)-4-Hydroxy-2,3,4,5-tetrahydrodipicolinate + NADH + H+ (R04198, EC 1.17.1.8). Catalysed by 4-hydroxy-tetrahydrodipicolinate reductase: BKM31_34075. Alternatively: 2,3,4,5-Tetrahydrodipicolinate + NADP+ + H2O <=> (2S,4S)-4-Hydroxy-2,3,4,5-tetrahydrodipicolinate + NADPH + H+ (R04199, EC 1.17.1.8). Catalysed by 4-hydroxy-tetrahydrodipicolinate reductase: BKM31_34075.
Step 5: 2,3,4,5-Tetrahydrodipicolinate => N-Succinyl-2-L-amino-6-oxoheptanedioate. Succinyl-CoA + 2,3,4,5-Tetrahydrodipicolinate + H2O <=> CoA + N-Succinyl-2-L-amino-6-oxoheptanedioate (R04365, EC 2.3.1.117). Catalysed by 2,3,4,5-tetrahydropyridine-2,6-dicarboxylate N-succinyltransferase: BKM31_27755, BKM31_51890.
Step 6: N-Succinyl-2-L-amino-6-oxoheptanedioate => N-Succinyl-LL-2,6-diaminoheptanedioate. N-Succinyl-LL-2,6-diaminoheptanedioate + 2-Oxoglutarate <=> N-Succinyl-2-L-amino-6-oxoheptanedioate + L-Glutamate (R04475, EC 2.6.1.17). Catalysed by acetylornithine/N-succinyldiaminopimelate aminotransferase: BKM31_05155; N-succinyldiaminopimelate aminotransferase: BKM31_01690, BKM31_56925.
Step 7: N-Succinyl-LL-2,6-diaminoheptanedioate => LL-2,6-Diaminoheptanedioate. N-Succinyl-LL-2,6-diaminoheptanedioate + H2O <=> Succinate + LL-2,6-Diaminoheptanedioate (R02734, EC 3.5.1.18). Catalysed by succinyl-diaminopimelate desuccinylase: BKM31_15910, BKM31_25055, BKM31_51895.
Step 8: LL-2,6-Diaminoheptanedioate <=> meso-2,6-Diaminoheptanedioate (R02735, EC 5.1.1.7). Catalysed by diaminopimelate epimerase: BKM31_13705, BKM31_33605.
Step 9: meso-2,6-Diaminoheptanedioate => L-Lysine. meso-2,6-Diaminoheptanedioate <=> L-Lysine + CO2 (R00451, EC 4.1.1.20). Catalysed by diaminopimelate decarboxylase: BKM31_25735, BKM31_36610, BKM31_52170.

[Reaction sequence 3 (genes listed for only part of it)]
Step 1: L-Aspartate => 4-Phospho-L-aspartate. Reaction R00480 (BKM31_10910, BKM31_46405), as in step 1 of reaction sequence 2.
Step 2: 4-Phospho-L-aspartate => L-Aspartate 4-semialdehyde. Reaction R02291 (BKM31_46410), as in step 2 of reaction sequence 2.
Step 3: L-Aspartate 4-semialdehyde => L-Homoserine. L-Homoserine + NAD+ <=> L-Aspartate 4-semialdehyde + NADH + H+ (R01773, EC 1.1.1.3). Catalysed by homoserine dehydrogenase: BKM31_36605. Alternatively: L-Homoserine + NADP+ <=> L-Aspartate 4-semialdehyde + NADPH + H+ (R01775, EC 1.1.1.3). Catalysed by homoserine dehydrogenase: BKM31_36605.
Step 4: L-Homoserine => O-Succinyl-L-homoserine. Succinyl-CoA + L-Homoserine <=> CoA + O-Succinyl-L-homoserine (R01777, EC 2.3.1.46). Catalysed by homoserine O-acetyltransferase/O-succinyltransferase: BKM31_10300.
Step 5: O-Succinyl-L-homoserine => L-Cystathionine. O-Succinyl-L-homoserine + L-Cysteine <=> L-Cystathionine + Succinate (R03260, EC 2.5.1.48). Catalysed by cystathionine gamma-synthase: BKM31_29430, BKM31_51085.
Step 6: From the product of step 3: L-Homoserine => O-Phospho-L-homoserine. ATP + L-Homoserine <=> ADP + O-Phospho-L-homoserine (R01771, EC 2.7.1.39). Catalysed by homoserine kinase: BKM31_36560.
Step 7: O-Phospho-L-homoserine => L-Cystathionine. Reaction R13363.
Step 8: L-Cystathionine => L-Homocysteine. L-Cystathionine + H2O <=> L-Homocysteine + Ammonia + Pyruvate (R01286, EC 4.4.1.13). Catalysed by cysteine-S-conjugate beta-lyase: BKM31_17780, BKM31_20480, BKM31_57975.
Step 9: L-Homocysteine => L-Methionine. 5-Methyltetrahydrofolate + L-Homocysteine <=> Tetrahydrofolate + L-Methionine (R00946, EC 2.1.1.13). Catalysed by 5-methyltetrahydrofolate--homocysteine methyltransferase: BKM31_06315. Alternatively: 5-Methyltetrahydropteroyltri-L-glutamate + L-Homocysteine <=> Tetrahydropteroyltri-L-glutamate + L-Methionine (R04405, EC 2.1.1.14). Catalysed by 5-methyltetrahydropteroyltriglutamate--homocysteine methyltransferase: BKM31_34390.

[Reaction sequence 4]
Step 1: 5-Phospho-alpha-D-ribose 1-diphosphate => 1-(5-Phospho-D-ribosyl)-ATP. 1-(5-Phospho-D-ribosyl)-ATP + Diphosphate <=> ATP + 5-Phospho-alpha-D-ribose 1-diphosphate (R01071, EC 2.4.2.17). Catalysed by ATP phosphoribosyltransferase: BKM31_05690.
Step 2: 1-(5-Phospho-D-ribosyl)-ATP => Phosphoribosyl-AMP. 1-(5-Phospho-D-ribosyl)-ATP + H2O <=> Phosphoribosyl-AMP + Diphosphate (R04035, EC 3.6.1.31). Catalysed by phosphoribosyl-ATP pyrophosphohydrolase: BKM31_05685.
Step 3: Phosphoribosyl-AMP => 5-(5-Phospho-D-ribosylaminoformimino)-1-(5-phosphoribosyl)-imidazole-4-carboxamide. Phosphoribosyl-AMP + H2O <=> 5-(5-Phospho-D-ribosylaminoformimino)-1-(5-phosphoribosyl)-imidazole-4-carboxamide (R04037, EC 3.5.4.19). Catalysed by phosphoribosyl-AMP cyclohydrolase: BKM31_27890.
Step 4: 5-(5-Phospho-D-ribosylaminoformimino)-1-(5-phosphoribosyl)-imidazole-4-carboxamide <=> N-(5'-Phospho-D-1'-ribulosylformimino)-5-amino-1-(5''-phospho-D-ribosyl)-4-imidazolecarboxamide (R04640, EC 5.3.1.16). Catalysed by phosphoribosyl isomerase A: BKM31_27940.
Step 5: N-(5'-Phospho-D-1'-ribulosylformimino)-5-amino-1-(5''-phospho-D-ribosyl)-4-imidazolecarboxamide => D-erythro-1-(Imidazol-4-yl)glycerol 3-phosphate. N-(5'-Phospho-D-1'-ribulosylformimino)-5-amino-1-(5''-phospho-D-ribosyl)-4-imidazolecarboxamide + L-Glutamine <=> D-erythro-1-(Imidazol-4-yl)glycerol 3-phosphate + 1-(5'-Phosphoribosyl)-5-amino-4-imidazolecarboxamide + L-Glutamate (R04558, EC 4.3.2.10). Catalysed by imidazole glycerol-phosphate synthase subunit HisF: BKM31_27930; imidazole glycerol-phosphate synthase subunit HisH: BKM31_27950.
Step 6: D-erythro-1-(Imidazol-4-yl)glycerol 3-phosphate => 3-(Imidazol-4-yl)-2-oxopropyl phosphate. D-erythro-1-(Imidazol-4-yl)glycerol 3-phosphate <=> 3-(Imidazol-4-yl)-2-oxopropyl phosphate + H2O (R03457, EC 4.2.1.19). Catalysed by imidazoleglycerol-phosphate dehydratase: BKM31_27955.
Step 7: 3-(Imidazol-4-yl)-2-oxopropyl phosphate => L-Histidinol phosphate. L-Histidinol phosphate + 2-Oxoglutarate <=> 3-(Imidazol-4-yl)-2-oxopropyl phosphate + L-Glutamate (R03243, EC 2.6.1.9). Catalysed by histidinol-phosphate aminotransferase: BKM31_27960, BKM31_44065.
Step 8: L-Histidinol phosphate => L-Histidinol. L-Histidinol phosphate + H2O <=> L-Histidinol + Orthophosphate (R03013, EC 3.1.3.15). Catalysed by histidinol-phosphatase: BKM31_52410.
Step 9: L-Histidinol => L-Histidinal. L-Histidinol + NAD+ <=> L-Histidinal + NADH + H+ (R03012, EC 1.1.1.23). Catalysed by histidinol dehydrogenase: BKM31_27965.
Step 10: L-Histidinal => L-Histidine. L-Histidinal + H2O + NAD+ <=> L-Histidine + NADH + H+ (R01163, EC 1.1.1.23). Catalysed by histidinol dehydrogenase: BKM31_27965.

[Reaction sequence 5]
Step 1: Chorismate => Anthranilate. Chorismate + Ammonia <=> Anthranilate + Pyruvate + H2O (R00985, EC 4.1.3.27). Catalysed by anthranilate synthase: BKM31_23905. Alternatively: Chorismate + L-Glutamine <=> Anthranilate + Pyruvate + L-Glutamate (R00986, EC 4.1.3.27). Catalysed by anthranilate synthase: BKM31_23905.
Step 2: Anthranilate => N-(5-Phospho-D-ribosyl)anthranilate. N-(5-Phospho-D-ribosyl)anthranilate + Diphosphate <=> Anthranilate + 5-Phospho-alpha-D-ribose 1-diphosphate (R01073, EC 2.4.2.18). Catalysed by anthranilate phosphoribosyltransferase: BKM31_51320.
Step 3: N-(5-Phospho-D-ribosyl)anthranilate <=> 1-(2-Carboxyphenylamino)-1-deoxy-D-ribulose 5-phosphate (R03509, EC 5.3.1.24). Catalysed by phosphoribosylanthranilate isomerase: BKM31_23820; phosphoribosyl isomerase A: BKM31_27940.
Step 4: 1-(2-Carboxyphenylamino)-1-deoxy-D-ribulose 5-phosphate => Indoleglycerol phosphate. 1-(2-Carboxyphenylamino)-1-deoxy-D-ribulose 5-phosphate <=> Indoleglycerol phosphate + CO2 + H2O (R03508, EC 4.1.1.48). Catalysed by indole-3-glycerol phosphate synthase: BKM31_27865.
Step 5: Indoleglycerol phosphate => L-Tryptophan. L-Serine + Indoleglycerol phosphate <=> L-Tryptophan + D-Glyceraldehyde 3-phosphate + H2O (R02722, EC 4.2.1.20). Catalysed by tryptophan synthase alpha chain: BKM31_27855, BKM31_48290; tryptophan synthase beta chain: BKM31_27860, BKM31_48285; tryptophan synthase beta chain: BKM31_57145.

[Reaction sequence 6]
Step 1: L-Glutamate => N-Acetyl-L-glutamate. Acetyl-CoA + L-Glutamate <=> CoA + N-Acetyl-L-glutamate (R00259, EC 2.3.1.1). Catalysed by amino-acid N-acetyltransferase: BKM31_47155; glutamate N-acetyltransferase / amino-acid N-acetyltransferase: BKM31_05145; N-acetylglutamate synthase: BKM31_58220.
Step 2: N-Acetyl-L-glutamate => N-Acetyl-L-glutamate 5-phosphate. ATP + N-Acetyl-L-glutamate <=> ADP + N-Acetyl-L-glutamate 5-phosphate (R02649, EC 2.7.2.8). Catalysed by acetylglutamate kinase: BKM31_05150.
Step 3: N-Acetyl-L-glutamate 5-phosphate => N-Acetyl-L-glutamate 5-semialdehyde. N-Acetyl-L-glutamate 5-semialdehyde + Orthophosphate + NADP+ <=> N-Acetyl-L-glutamate 5-phosphate + NADPH + H+ (R03443, EC 1.2.1.38). Catalysed by N-acetyl-gamma-glutamyl-phosphate reductase: BKM31_05140.
Step 4: N-Acetyl-L-glutamate 5-semialdehyde => N-Acetylornithine. N-Acetylornithine + 2-Oxoglutarate <=> N-Acetyl-L-glutamate 5-semialdehyde + L-Glutamate (R02283, EC 2.6.1.11). Catalysed by acetylornithine/N-succinyldiaminopimelate aminotransferase: BKM31_05155.
Step 5: N-Acetylornithine => L-Ornithine. N-Acetylornithine + H2O <=> Acetate + L-Ornithine (R00669, EC 3.5.1.16). Catalysed by acetylornithine deacetylase: BKM31_29740. Alternatively: N-Acetylornithine + L-Glutamate <=> L-Ornithine + N-Acetyl-L-glutamate (R02282, EC 2.3.1.35). Catalysed by glutamate N-acetyltransferase / amino-acid N-acetyltransferase: BKM31_05145.

[Reaction sequence 7]
Step 1: Glycerone phosphate <=> D-Glyceraldehyde 3-phosphate. D-Glyceraldehyde 3-phosphate <=> Glycerone phosphate (R01015, EC 5.3.1.1). Catalysed by triosephosphate isomerase (TIM): BKM31_05415.
Step 2: D-Glyceraldehyde 3-phosphate <=> 3-Phospho-D-glyceroyl phosphate. D-Glyceraldehyde 3-phosphate + Orthophosphate + NAD+ <=> 3-Phospho-D-glyceroyl phosphate + NADH + H+ (R01061, EC 1.2.1.12). Catalysed by glyceraldehyde 3-phosphate dehydrogenase (phosphorylating): BKM31_05405, BKM31_18950.
Step 3: 3-Phospho-D-glyceroyl phosphate <=> 3-Phospho-D-glycerate. ATP + 3-Phospho-D-glycerate <=> ADP + 3-Phospho-D-glyceroyl phosphate (R01512, EC 2.7.2.3). Catalysed by phosphoglycerate kinase: BKM31_05410.
Step 4: 3-Phospho-D-glycerate <=> 2-Phospho-D-glycerate. 2-Phospho-D-glycerate <=> 3-Phospho-D-glycerate (R01518, EC 5.4.2.11). Catalysed by 2,3-bisphosphoglycerate-dependent phosphoglycerate mutase: BKM31_41250; 2,3-bisphosphoglycerate-dependent phosphoglycerate mutase: BKM31_30295.
Step 5: 2-Phospho-D-glycerate <=> Phosphoenolpyruvate. 2-Phospho-D-glycerate <=> Phosphoenolpyruvate + H2O (R00658, EC 4.2.1.11). Catalysed by enolase 1/2/3: BKM31_50970.
Step 6: Phosphoenolpyruvate => Pyruvate. ATP + Pyruvate <=> ADP + Phosphoenolpyruvate (R00200, EC 2.7.1.40). Catalysed by pyruvate kinase: BKM31_27760.

[Reaction sequence 8]
Step 1: D-Fructose 6-phosphate + D-Glyceraldehyde 3-phosphate <=> D-Erythrose 4-phosphate + D-Xylulose 5-phosphate (R01067, EC 2.2.1.1). Catalysed by transketolase: BKM31_05530, BKM31_54350, BKM31_55620, BKM31_55625.
Step 2: D-Erythrose 4-phosphate + D-Fructose 6-phosphate <=> Sedoheptulose 7-phosphate + D-Glyceraldehyde 3-phosphate. Sedoheptulose 7-phosphate + D-Glyceraldehyde 3-phosphate <=> D-Erythrose 4-phosphate + D-Fructose 6-phosphate (R08575, EC 2.2.1.2). Catalysed by transaldolase: BKM31_05525.
Step 3: Sedoheptulose 7-phosphate + D-Glyceraldehyde 3-phosphate <=> D-Ribose 5-phosphate + D-Xylulose 5-phosphate (R01641, EC 2.2.1.1). Catalysed by transketolase: BKM31_05530, BKM31_54350, BKM31_55620, BKM31_55625.
Step 4: D-Xylulose 5-phosphate <=> D-Ribulose 5-phosphate. D-Ribulose 5-phosphate <=> D-Xylulose 5-phosphate (R01529, EC 5.1.3.1). Catalysed by ribulose-phosphate 3-epimerase: BKM31_28345.
Step 5: D-Ribulose 5-phosphate <=> D-Ribose 5-phosphate. D-Ribose 5-phosphate <=> D-Ribulose 5-phosphate (R01056, EC 5.3.1.6). Catalysed by ribose 5-phosphate isomerase B: BKM31_55185, BKM31_57070.

[Reaction sequence 9]
Step 1: 3-Phospho-D-glycerate <=> 3-Phosphonooxypyruvate. 3-Phospho-D-glycerate + NAD+ <=> 3-Phosphonooxypyruvate + NADH + H+ (R01513, EC 1.1.1.95). Catalysed by D-3-phosphoglycerate dehydrogenase / 2-oxoglutarate reductase: BKM31_46470, BKM31_53500, BKM31_53975.
Step 2: 3-Phosphonooxypyruvate <=> O-Phospho-L-serine. O-Phospho-L-serine + 2-Oxoglutarate <=> 3-Phosphonooxypyruvate + L-Glutamate (R04173, EC 2.6.1.52). Catalysed by phosphoserine aminotransferase: BKM31_40935.
Step 3: O-Phospho-L-serine => L-Serine. O-Phospho-L-serine + H2O <=> L-Serine + Orthophosphate (R00582, EC 3.1.3.3). Catalysed by phosphoserine phosphatase: BKM31_43460.

[Reaction sequence 10]
Step 1: Oxaloacetate + Acetyl-CoA => Citrate. Citrate + CoA <=> Acetyl-CoA + H2O + Oxaloacetate (R00351, EC 2.3.3.1, 2.3.3.3). Catalysed by citrate synthase: BKM31_02155, BKM31_09200, BKM31_39790, BKM31_40930; citrate (Re)-synthase: BKM31_02150.
Step 2: Citrate => Isocitrate. Citrate <=> cis-Aconitate + H2O (R01325, EC 4.2.1.3). Catalysed by aconitate hydratase: BKM31_00905. Then: Isocitrate <=> cis-Aconitate + H2O (R01900, EC 4.2.1.3). Catalysed by aconitate hydratase: BKM31_00905. Alternatively: Citrate <=> Isocitrate (R01324, EC 4.2.1.3). Catalysed by aconitate hydratase: BKM31_00905.
Step 3: Isocitrate => 2-Oxoglutarate. Isocitrate + NADP+ <=> Oxalosuccinate + NADPH + H+ (R01899, EC 1.1.1.42). Catalysed by isocitrate dehydrogenase: BKM31_39780. Then: Oxalosuccinate <=> 2-Oxoglutarate + CO2 (R00268, EC 1.1.1.42). Catalysed by isocitrate dehydrogenase: BKM31_39780. Alternatively: Isocitrate + NADP+ <=> 2-Oxoglutarate + CO2 + NADPH + H+ (R00267, EC 1.1.1.42). Catalysed by isocitrate dehydrogenase: BKM31_39780.

[Reaction sequence 11]
Step 1: L-Glutamate => L-Glutamyl 5-phosphate. ATP + L-Glutamate <=> ADP + L-Glutamyl 5-phosphate (R00239, EC 2.7.2.11). Catalysed by glutamate 5-kinase: BKM31_57345.
Step 2: L-Glutamyl 5-phosphate => L-Glutamate 5-semialdehyde. L-Glutamate 5-semialdehyde + Orthophosphate + NADP+ <=> L-Glutamyl 5-phosphate + NADPH + H+ (R03313, EC 1.2.1.41). Catalysed by glutamate-5-semialdehyde dehydrogenase: BKM31_57350.
Step 3: L-Glutamate 5-semialdehyde => (S)-1-Pyrroline-5-carboxylate. L-Glutamate 5-semialdehyde <=> (S)-1-Pyrroline-5-carboxylate + H2O (R03314). Non-enzymatic.
Step 4: (S)-1-Pyrroline-5-carboxylate => L-Proline. L-Proline + NADP+ <=> (S)-1-Pyrroline-5-carboxylate + NADPH + H+ (R01251, EC 1.5.1.2). Catalysed by pyrroline-5-carboxylate reductase: BKM31_43240, BKM31_55995.

[Reaction sequence 12]
Step 1: Carbamoyl phosphate + L-Ornithine => L-Citrulline. Carbamoyl phosphate + L-Ornithine <=> Orthophosphate + L-Citrulline (R01398, EC 2.1.3.3). Catalysed by ornithine carbamoyltransferase: BKM31_05160, BKM31_18165, BKM31_45740.
Step 2: L-Citrulline + L-Aspartate => N-(L-Arginino)succinate. ATP + L-Citrulline + L-Aspartate <=> AMP + Diphosphate + N-(L-Arginino)succinate (R01954, EC 6.3.4.5). Catalysed by argininosuccinate synthase: BKM31_03485, BKM31_05170, BKM31_10875.
Step 3: N-(L-Arginino)succinate => L-Arginine + Fumarate. N-(L-Arginino)succinate <=> Fumarate + L-Arginine (R01086, EC 4.3.2.1). Catalysed by argininosuccinate lyase: BKM31_05175.

[Reaction sequence 13 (genes listed for only part of it)]
Step 1: Phosphoenolpyruvate + D-Erythrose 4-phosphate => 2-Dehydro-3-deoxy-D-arabino-heptonate 7-phosphate. Phosphoenolpyruvate + D-Erythrose 4-phosphate + H2O <=> 2-Dehydro-3-deoxy-D-arabino-heptonate 7-phosphate + Orthophosphate (R01826, EC 2.5.1.54). Catalysed by 3-deoxy-7-phosphoheptulonate synthase: BKM31_19755, BKM31_26365; 3-deoxy-7-phosphoheptulonate synthase: BKM31_28660.
Step 2: 2-Dehydro-3-deoxy-D-arabino-heptonate 7-phosphate => 3-Dehydroquinate. 2-Dehydro-3-deoxy-D-arabino-heptonate 7-phosphate <=> 3-Dehydroquinate + Orthophosphate (R03083, EC 4.2.3.4). Catalysed by 3-dehydroquinate synthase: BKM31_01760.
Step 3: 3-Dehydroquinate => 3-Dehydroshikimate. 3-Dehydroquinate <=> 3-Dehydroshikimate + H2O (R03084, EC 4.2.1.10). Catalysed by 3-dehydroquinate dehydratase II: BKM31_01765.
Step 4: 3-Dehydroshikimate => Shikimate. Reaction R02413.
Step 5: Shikimate => Shikimate 3-phosphate. ATP + Shikimate <=> ADP + Shikimate 3-phosphate (R02412, EC 2.7.1.71). Catalysed by shikimate kinase: BKM31_01755, BKM31_54335.
Step 6: Shikimate 3-phosphate => 5-O-(1-Carboxyvinyl)-3-phosphoshikimate. Phosphoenolpyruvate + Shikimate 3-phosphate <=> Orthophosphate + 5-O-(1-Carboxyvinyl)-3-phosphoshikimate (R03460, EC 2.5.1.19). Catalysed by 3-phosphoshikimate 1-carboxyvinyltransferase: BKM31_00650, BKM31_52430.
Step 7: 5-O-(1-Carboxyvinyl)-3-phosphoshikimate => Chorismate. 5-O-(1-Carboxyvinyl)-3-phosphoshikimate <=> Chorismate + Orthophosphate (R01714, EC 4.2.3.5). Catalysed by chorismate synthase: BKM31_01750.

[Reaction sequence 14]
Step 1: Chorismate <=> Prephenate (R01715, EC 5.4.99.5). Catalysed by chorismate mutase: BKM31_28045, BKM31_48075; chorismate mutase: BKM31_27470.
Step 2: Prephenate => Phenylpyruvate. Prephenate <=> Phenylpyruvate + H2O + CO2 (R01373, EC 4.2.1.51). Catalysed by prephenate dehydratase: BKM31_44940.
Step 3: Phenylpyruvate => L-Phenylalanine. L-Phenylalanine + 2-Oxoglutarate <=> Phenylpyruvate + L-Glutamate (R00694, EC 2.6.1.1, 2.6.1.9). Catalysed by aspartate aminotransferase: BKM31_40755, BKM31_46495; histidinol-phosphate aminotransferase: BKM31_27960, BKM31_44065.

[Reaction sequence 15]
Step 1: Chorismate => Prephenate. Reaction R01715 (BKM31_28045, BKM31_48075, BKM31_27470), as in step 1 of reaction sequence 14.
Step 2: Prephenate => 3-(4-Hydroxyphenyl)pyruvate. Prephenate + NAD+ <=> 3-(4-Hydroxyphenyl)pyruvate + CO2 + NADH + H+ (R01728, EC 1.3.1.12). Catalysed by prephenate dehydrogenase: BKM31_27465, BKM31_54095.
Step 3: 3-(4-Hydroxyphenyl)pyruvate => L-Tyrosine. L-Tyrosine + 2-Oxoglutarate <=> 3-(4-Hydroxyphenyl)pyruvate + L-Glutamate (R00734, EC 2.6.1.1, 2.6.1.9). Catalysed by aspartate aminotransferase: BKM31_40755, BKM31_46495; histidinol-phosphate aminotransferase: BKM31_27960, BKM31_44065.

[Reaction sequence 16 (genes listed for only part of it)]
Step 1: Pyruvate => (R)-2-Methylmalate. Reaction R07399.
Step 2: (R)-2-Methylmalate => 2-Methylmaleate. (R)-2-Methylmalate <=> 2-Methylmaleate + H2O (R03896, EC 4.2.1.35). Catalysed by 3-isopropylmalate/(R)-2-methylmalate dehydratase large subunit: BKM31_53660; 3-isopropylmalate/(R)-2-methylmalate dehydratase small subunit: BKM31_53665.
Step 3: 2-Methylmaleate => D-erythro-3-Methylmalate. 2-Methylmaleate + H2O <=> D-erythro-3-Methylmalate (R03898, EC 4.2.1.35). Catalysed by 3-isopropylmalate/(R)-2-methylmalate dehydratase large subunit: BKM31_53660; 3-isopropylmalate/(R)-2-methylmalate dehydratase small subunit: BKM31_53665.
Step 4: D-erythro-3-Methylmalate => 2-Oxobutanoate. 2-Oxobutanoate + CO2 + NADH + H+ <=> D-erythro-3-Methylmalate + NAD+ (R00994, EC 1.1.1.85). Catalysed by 3-isopropylmalate dehydrogenase: BKM31_53520.

[Reaction sequence 17 (genes listed for only part of it)]
Step 1: D-Ribulose 5-phosphate + Formaldehyde <=> D-arabino-Hex-3-ulose 6-phosphate. Reaction R05338.
Step 2: D-arabino-Hex-3-ulose 6-phosphate <=> D-Fructose 6-phosphate. Reaction R05339.
Step 3: D-Fructose 6-phosphate <=> D-Fructose 1,6-bisphosphate. ATP + D-Fructose 6-phosphate <=> ADP + D-Fructose 1,6-bisphosphate (R00756, EC 2.7.1.11). Catalysed by ATP-dependent phosphofructokinase / diphosphate-dependent phosphofructokinase: BKM31_28695.
Step 4: D-Fructose 1,6-bisphosphate <=> D-Glyceraldehyde 3-phosphate. D-Fructose 1,6-bisphosphate <=> Glycerone phosphate + D-Glyceraldehyde 3-phosphate (R01068, EC 4.1.2.13). Catalysed by fructose-bisphosphate aldolase, class II: BKM31_40255, BKM31_43980, BKM31_48395; fructose-bisphosphate aldolase, class I: BKM31_18690.

[Further reactions]
  N-Acetyl-L-citrulline => L-Citrulline. N-Acetyl-L-citrulline + H2O <=> Acetate + L-Citrulline (R09107, EC 3.5.1.16). Catalysed by acetylornithine deacetylase: BKM31_29740.
  L-Threonine => 2-Oxobutanoate. L-Threonine <=> 2-Oxobutanoate + Ammonia (R00996, EC 4.3.1.19). Catalysed by threonine dehydratase: BKM31_09645, BKM31_29425, BKM31_55715.
  L-Methionine => S-Adenosyl-L-methionine. Orthophosphate + Diphosphate + S-Adenosyl-L-methionine <=> ATP + L-Methionine + H2O (R00177, EC 2.5.1.6). Catalysed by S-adenosylmethionine synthetase: BKM31_28385.
  L-Arginine => L-Ornithine + Urea. L-Arginine + H2O <=> L-Ornithine + Urea (R00551, EC 3.5.3.1). Catalysed by arginase: BKM31_12055.
  O-Phospho-L-homoserine => L-Threonine. O-Phospho-L-homoserine + H2O <=> L-Threonine + Orthophosphate (R01466, EC 4.2.3.1). Catalysed by threonine synthase: BKM31_15255, BKM31_36565, BKM31_42135, BKM31_48930.
  L-Arogenate => L-Phenylalanine. L-Arogenate <=> L-Phenylalanine + H2O + CO2 (R00691, EC 4.2.1.51). Catalysed by prephenate dehydratase: BKM31_44940.
  O-Acetyl-L-serine + Hydrogen sulfide => L-Cysteine. O-Acetyl-L-serine + Hydrogen sulfide <=> L-Cysteine + Acetate (R00897, EC 2.5.1.47). Catalysed by cysteine synthase: BKM31_18315, BKM31_42210, BKM31_53850.
  L-Serine + L-Homocysteine => L-Cystathionine. L-Serine + L-Homocysteine <=> L-Cystathionine + H2O (R01290, EC 4.2.1.22). Catalysed by cystathionine beta-synthase: BKM31_51060.
  D-Ribose 5-phosphate => 5-Phospho-alpha-D-ribose 1-diphosphate. ATP + D-Ribose 5-phosphate <=> AMP + 5-Phospho-alpha-D-ribose 1-diphosphate (R01049, EC 2.7.6.1). Catalysed by ribose-phosphate pyrophosphokinase: BKM31_41960, BKM31_50845.
  3-Methyl-2-oxobutanoic acid => alpha-Isopropylmalate. alpha-Isopropylmalate + CoA <=> Acetyl-CoA + 3-Methyl-2-oxobutanoic acid + H2O (R01213, EC 2.3.3.13). Catalysed by 2-isopropylmalate synthase: BKM31_04065, BKM31_33055, BKM31_53535.
  alpha-Isopropylmalate => (2R,3S)-3-Isopropylmalate. (2R,3S)-3-Isopropylmalate <=> alpha-Isopropylmalate (R10170, EC 4.2.1.33). Catalysed by 3-isopropylmalate/(R)-2-methylmalate dehydratase large subunit: BKM31_53660; 3-isopropylmalate/(R)-2-methylmalate dehydratase small subunit: BKM31_53665.
  (2R,3S)-3-Isopropylmalate => 4-Methyl-2-oxopentanoate. (2R,3S)-3-Isopropylmalate + NAD+ <=> 4-Methyl-2-oxopentanoate + CO2 + NADH + H+ (R10052, EC 1.1.1.85). Catalysed by 3-isopropylmalate dehydrogenase: BKM31_53520.
  L-Aspartate <=> Oxaloacetate. L-Aspartate + 2-Oxoglutarate <=> Oxaloacetate + L-Glutamate (R00355, EC 2.6.1.1). Catalysed by aspartate aminotransferase: BKM31_40755, BKM31_46495.
  L-Aspartate => L-Asparagine. ATP + L-Aspartate + L-Glutamine + H2O <=> AMP + Diphosphate + L-Asparagine + L-Glutamate (R00578, EC 6.3.5.4). Catalysed by asparagine synthase (glutamine-hydrolysing): BKM31_06000, BKM31_10400, BKM31_11415, BKM31_14225, BKM31_15915, BKM31_21990.
  L-Glutamate => L-Glutamine. ATP + L-Glutamate + Ammonia <=> ADP + Orthophosphate + L-Glutamine (R00253, EC 6.3.1.2). Catalysed by glutamine synthetase: BKM31_02010, BKM31_12070, BKM31_27925, BKM31_29210, BKM31_29275, BKM31_35970.
  L-Glutamine => L-Glutamate. 2 L-Glutamate + NADP+ <=> L-Glutamine + 2-Oxoglutarate + NADPH + H+ (R00114, EC 1.4.1.13). Catalysed by glutamate synthase (NADPH) large chain: BKM31_27800; glutamate synthase (NADPH) small chain: gltD (BKM31_27795).
  L-Threonine <=> Glycine. L-Threonine <=> Glycine + Acetaldehyde (R00751, EC 4.1.2.48). Catalysed by threonine aldolase: BKM31_29565, BKM31_46055.
  Glycine <=> L-Serine. 5,10-Methylenetetrahydrofolate + Glycine + H2O <=> Tetrahydrofolate + L-Serine (R00945, EC 2.1.2.1). Catalysed by glycine hydroxymethyltransferase: glyA (BKM31_01355), BKM31_17250, BKM31_36510.
  L-Serine => Pyruvate. L-Serine <=> Pyruvate + Ammonia (R00220, EC 4.3.1.17, 4.3.1.19). Catalysed by L-serine dehydratase: BKM31_36000; threonine dehydratase: BKM31_09645, BKM31_29425, BKM31_55715.
  (S)-1-Pyrroline-5-carboxylate => L-Proline. L-Proline + NAD+ <=> (S)-1-Pyrroline-5-carboxylate + NADH + H+ (R01248, EC 1.5.1.2). Catalysed by pyrroline-5-carboxylate reductase: BKM31_43240, BKM31_55995.
  O-Phospho-L-serine => L-Cysteine. O-Phospho-L-serine + Hydrogen sulfide <=> L-Cysteine + Orthophosphate (R07274, EC 2.5.1.47). Catalysed by cysteine synthase: BKM31_18315, BKM31_42210, BKM31_53850.
  L-Histidinol => L-Histidine. L-Histidinol + 2 NAD+ + H2O <=> L-Histidine + 2 NADH + 2 H+ (R01158, EC 1.1.1.23). Catalysed by histidinol dehydrogenase: BKM31_27965.
  L-Leucine <=> 4-Methyl-2-oxopentanoate. L-Leucine + 2-Oxoglutarate <=> 4-Methyl-2-oxopentanoate + L-Glutamate (R01090, EC 2.6.1.42). Catalysed by branched-chain amino acid aminotransferase: BKM31_04320, BKM31_04620, BKM31_53525.

This pathway is Biosynthesis of amino acids - Actinomadura parvosata subsp. kistnae.
KEGG pathway noa01230
Class: Pathway map

[Modules complete in this genome]
  Valine/isoleucine biosynthesis, pyruvate => valine / 2-oxobutanoate => isoleucine (M00019)
  Serine biosynthesis, glycerate-3P => serine (M00020)
  Tryptophan biosynthesis, chorismate => tryptophan (M00023)
  Histidine biosynthesis, PRPP => histidine (M00026)
  Ornithine biosynthesis, glutamate => ornithine (M00028)
  Citrate cycle, first carbon oxidation, oxaloacetate => 2-oxoglutarate (M00010)
  Glycolysis, core module involving three-carbon compounds (M00002)
  PRPP biosynthesis, ribose-5P => PRPP (M00005)
  Pentose phosphate pathway, non-oxidative phase, fructose-6P => ribose-5P (M00007)
  Proline biosynthesis, glutamate => proline (M00015)
  Lysine biosynthesis, succinyl-DAP pathway, aspartate => lysine (M00016)
  Methionine biosynthesis, aspartate => homoserine => methionine (M00017)
  Threonine biosynthesis, aspartate => homoserine => threonine (M00018)
  Isoleucine biosynthesis, threonine => 2-oxobutanoate => isoleucine (M00570)
  Leucine biosynthesis, 2-oxoisovalerate => 2-oxoisocaproate (M00432)
  Arginine biosynthesis, ornithine => arginine (M00844)
